A KEGG organism pathway
Organism: Haemophilus influenzae R2846 (nontypeable) (Prokaryotes > Bacteria > other Gammaproteobacteria > Haemophilus)
The steps and any description are KEGG's general ones. This genome's genes are matched to them by orthology.

Genes:
  secY (R2846_1530): Protein translocase subunit SecY [K03076]
  secE (R2846_1614): Probable preprotein translocase SecE subunit [K03073]
  secG (R2846_0135): Protein-export membrane protein SecG [K03075]
  secD (R2846_0362): General secretory pathway component SecD [K03072]
  secF (R2846_0363): General secretory pathway component SecF [K03074]
  yajC (R2846_0361): General secretory pathway component YajC [K03210]
  yidC (R2846_1311): Inner membrane translocation protein YidC [K03217]
  secA (R2846_1408): Preprotein translocase, subunit SecA [K03070; EC 7.4.2.8]
  secB (R2846_1583): Protein export chaperone SecB [K03071]
  ffh (R2846_0536): 4.5S-RNP protein, GTP-binding export factor, part of signal recognition particle with 4.5 RNA [K03106; EC 3.6.5.4]
  ffs (R2846_1186): 4.5S RNA [K01983]
  ftsY (R2846_1555): Signal recognition particle receptor FtsY [K03110]
  tatA (R2846_0452): Sec-independent protein secretion pathway component TatA [K03116]
  tatB (R2846_0451): Sec-independent protein secretion pathway component TatB [K03117]
  tatC (R2846_0450): Sec-independent protein secretion pathway component TatC [K03118]
  lepB (R2846_0632): Leader peptidase (signal peptidase I), serine protease [K03100; EC 3.4.21.89]
  lspA (R2846_1307): Lipoprotein signal peptidase [K03101; EC 3.4.23.36]

This pathway is Protein export - Haemophilus influenzae R2846 (nontypeable).
KEGG pathway hie03060
Class: Genetic Information Processing > Folding, sorting and degradation
